One subsystem of EMBL GEMs Clostridium beijerinckii NCIMB 14988, a genome-scale metabolic model of Clostridium beijerinckii NCIMB 14988: 5 reactions and 2 genes.
The model file names no subsystems; reactions are grouped by the subsystem or pathway that their identifiers have in BiGG, VMH, KEGG or MetaCyc, so a group may be only a fragment of its pathway.

1. Fatty acid  CoA ligase  hexadecanoate, EC 6.2.1.3
   ATP + Coenzyme A + Hexadecanoate (n-C16:0) => AMP + Palmitoyl-CoA (n-C16:0CoA) + Diphosphate  (cytosol)
   Genes: WP_041896278.1 or WP_041898584.1

2. Fatty acid  CoA ligase  hexadecenoate
   ATP + Coenzyme A + Hexadecenoate (n-C16:1) => AMP + Hexadecenoyl-CoA (n-C16:1CoA) + Diphosphate  (cytosol)
   Genes: WP_041896278.1 or WP_041898584.1

3. Fatty acid  CoA ligase  octadecanoate, EC 6.2.1.3
   ATP + Coenzyme A + Octadecanoate (n-C18:0) => AMP + Diphosphate + Stearoyl-CoA (n-C18:0CoA)  (cytosol)
   Genes: WP_041898584.1

4. Fatty acid  CoA ligase  octadecenoate
   ATP + Coenzyme A + Octadecenoate (n-C18:1) => AMP + Octadecenoyl-CoA (n-C18:1CoA) + Diphosphate  (cytosol)
   Genes: WP_041896278.1 or WP_041898584.1

5. Fatty-acid--CoA ligase (octanoate), EC 6.2.1.3
   ATP + Coenzyme A + Octanoate (n-C8:0) => AMP + Octanoyl-CoA (n-C8:0CoA) + Diphosphate  (cytosol)
   Genes: WP_041898584.1

Subsystem: Fatty acid activation